One subsystem of . (ModelSEED/MicrobiomeNotebooks), a genome-scale metabolic model of Adlercreutzia equolifaciens DSM 19450: 6 reactions and 1 gene.
The model file names no subsystems; reactions are grouped by the subsystem or pathway that their identifiers have in BiGG, VMH, KEGG or MetaCyc, so a group may be only a fragment of its pathway.

1. (S)-Hydroxydecanoyl-CoA hydro-lyase, EC 4.2.1.17, 4.2.1.74
   (S)-Hydroxydecanoyl-CoA <=> H2O + (2E)-Decenoyl-CoA  (cytosol)
   Genes: JACNIE_04825

2. (S)-3-Hydroxydodecanoyl-CoA hydro-lyase, EC 4.2.1.17, 4.2.1.74
   (S)-3-Hydroxydodecanoyl-CoA <=> H2O + (2E)-Dodecenoyl-CoA  (cytosol)
   Genes: JACNIE_04825

3. (S)-3-Hydroxyhexadecanoyl-CoA hydro-lyase, EC 4.2.1.17, 4.2.1.74
   (S)-3-Hydroxyhexadecanoyl-CoA <=> H2O + (2E)-Hexadecenoyl-CoA  (cytosol)
   Genes: JACNIE_04825

4. (S)-Hydroxyoctanoyl-CoA hydro-lyase, EC 4.2.1.17, 4.2.1.74
   (S)-Hydroxyoctanoyl-CoA <=> H2O + (2E)-Octenoyl-CoA  (cytosol)
   Genes: JACNIE_04825

5. (S)-3-Hydroxytetradecanoyl-CoA hydro-lyase, EC 4.2.1.17, 4.2.1.74
   (S)-3-Hydroxytetradecanoyl-CoA <=> H2O + (2E)-Tetradecenoyl-CoA  (cytosol)
   Genes: JACNIE_04825

6. (S)-Hydroxyhexanoyl-CoA hydro-lyase, EC 4.2.1.-, 4.2.1.17, 4.2.1.74
   (S)-Hydroxyhexanoyl-CoA <=> H2O + (2E)-Hexenoyl-CoA  (cytosol)
   Genes: JACNIE_04825

Subsystem: Fatty acid elongation